Oxidative Phosphorylation in an organism or community that the file does not name
Subsystem of ModelinRefCondition_mgdg180_c (bgoli/cbmpy-dev), a genome-scale metabolic model of an organism or community that the file does not name. It holds 16 reactions.
The model file names no subsystems; reactions are grouped by the subsystem or pathway that their identifiers have in BiGG, VMH, KEGG or MetaCyc, so a group may be only a fragment of its pathway.

1. ATP synthase (four protons for one ATP) (periplasm), EC 3.6.3.14
   3 ADP [cytosol] + 3 Phosphate [cytosol] + 14 H+ [periplasm] -> 3 ATP [cytosol] + 11 H+ [cytosol] + 3 H2O [cytosol]

2. NAD(P)H dehydrogenase (plastoquinone-8 & 3 protons) (tilacoide)
   4 H+ [cytosol] + NADPH [cytosol] + Plastoquinone [thylakoid lumen] -> NADP+ [cytosol] + 3 H+ [thylakoid lumen] + Plastoquinol [thylakoid lumen]

3. NAD transhydrogenase, EC 1.6.1.1, 1.6.1.2, 1.6.1.3
   NAD+ + NADPH -> NADH + NADP+  (cytosol)

4. thioredoxin reductase (NADPH), EC 1.6.4.5, 1.8.1.9
   H+ + NADPH + Oxidized thioredoxin -> NADP+ + Reduced thioredoxin  (cytosol)

5. NAD(P)H dehydrogenase (plastoquinone-8 & 3 protons) (tilacoide)
   4 H+ [cytosol] + NADH [cytosol] + Plastoquinone [thylakoid lumen] -> NAD+ [cytosol] + 3 H+ [thylakoid lumen] + Plastoquinol [thylakoid lumen]

6. Succinate dehyrdogenase
   Ubiquinone-8 [cytosol] + FADH2 [extracellular space] <-> Ubiquinol-8 [cytosol] + FAD [cytosol]

7. ATP synthetase(u)
   3 ADP [cytosol] + 3 Phosphate [cytosol] + 14 H+ [thylakoid lumen] -> 3 ATP [cytosol] + 11 H+ [cytosol] + 3 H2O [cytosol]

8. NADH dehydrogenase 2 (plastoquinone-8) (tilacoide)
   H+ [cytosol] + NADH [cytosol] + Plastoquinone [thylakoid lumen] -> NAD+ [cytosol] + Plastoquinol [thylakoid lumen]

9. NADH dehydrogenase (ubiquinone-8 )
   H+ + NADH + Ubiquinone-8 -> NAD+ + Ubiquinol-8  (cytosol)

10. NAD(P)H dehydrogenase (plastoquinone-8 & 3 protons) (periplasm)
   4 H+ [cytosol] + NADPH [cytosol] + Plastoquinone [periplasm] -> NADP+ [cytosol] + 3 H+ [periplasm] + Plastoquinol [periplasm]

11. cytochrome b6/f complex periplasm
   2 H+ [cytosol] + Plastoquinol [periplasm] + 2 Ferricytochrome c6 [periplasm] -> 4 H+ [periplasm] + Plastoquinone [periplasm] + 2 Ferrocytochrome c6 [periplasm]

12. cytochrome c oxidase, synechocystis (2 protons)
   4 H+ [cytosol] + 2 Ferrocytochrome c6 [periplasm] + 0.5 O2 [periplasm] -> 2 H+ [periplasm] + 2 Ferricytochrome c6 [periplasm] + H2O [periplasm]

13. NAD(P)H dehydrogenase (plastoquinone-8 & 3 protons) (periplasm)
   4 H+ [cytosol] + NADH [cytosol] + Plastoquinone [periplasm] -> NAD+ [cytosol] + 3 H+ [periplasm] + Plastoquinol [periplasm]

14. cytochrome oxidase bd (plastocianine-8_ 2 protons) (periplasm)
   Plastoquinol + 0.5 O2 -> Plastoquinone + H2O  (periplasm)

15. cytochrome b6/f complex periplasm
   2 H+ [cytosol] + 2 Plastocyanin(Cu2+) [periplasm] + Plastoquinol [periplasm] -> 4 H+ [periplasm] + 2 Plastocyanin(Cu+) [periplasm] + Plastoquinone [periplasm]

16. cytochrome c oxidase, synechocystis (2 protons periplasm)
   4 H+ [cytosol] + 2 Plastocyanin(Cu+) [periplasm] + 0.5 O2 [periplasm] -> 2 H+ [periplasm] + 2 Plastocyanin(Cu2+) [periplasm] + H2O [periplasm]